Alanine, aspartate and glutamate metabolism in Psychrobacter sp.
Subsystem of Psychrobacter_sp__A36_bc80__testmultiplegenomes_RAST_fbamodel_SEED_model (TheMEMOLab/SalmonMicrobialGenomeAtlas_SMGA), a genome-scale metabolic model of Psychrobacter sp.. It holds 17 reactions and 42 genes.
The model file names no subsystems; reactions are grouped by the subsystem or pathway that their identifiers have in BiGG, VMH, KEGG or MetaCyc, so a group may be only a fragment of its pathway.

1. Carbon dioxide ammonia ligase ADP forming carbamate phosphorylating (rxn00113_c0), EC 6.3.4.16, 6.3.4.16-
   H2O + 2 ATP + CO2 + NH3 => 2 ADP + Phosphate + 3 H+ + Carbamoylphosphate  (cytosol_0)
   Genes: Psychrobacter_sp._A36_bc80__testmultiplegenomes.RAST.CDS.1719 or Psychrobacter_sp._A36_bc80__testmultiplegenomes.RAST.CDS.1718

2. L-Asparagine amidohydrolase (rxn00342_c0), EC 3.5.1.1, 3.5.1.38
   H2O + L-Asparagine => NH3 + L-Aspartate  (cytosol_0)
   Genes: Psychrobacter_sp._A36_bc80__testmultiplegenomes.RAST.CDS.3234

3. L-Aspartic acid:oxygen oxidoreductase (deaminating) (rxn00262_c0), EC 1.4.3.16, 1.4.3.2
   H2O + O2 + L-Aspartate => NH3 + H2O2 + Oxaloacetate  (cytosol_0)
   Genes: Psychrobacter_sp._A36_bc80__testmultiplegenomes.RAST.CDS.3616

4. L-Aspartate:2-oxoglutarate aminotransferase (rxn00260_c0), EC 2.6.1.1
   2-Oxoglutarate + L-Aspartate <=> L-Glutamate + Oxaloacetate  (cytosol_0)
   Genes: Psychrobacter_sp._A36_bc80__testmultiplegenomes.RAST.CDS.2420 or Psychrobacter_sp._A36_bc80__testmultiplegenomes.RAST.CDS.2460 or (Psychrobacter_sp._A36_bc80__testmultiplegenomes.RAST.CDS.2267 or Psychrobacter_sp._A36_bc80__testmultiplegenomes.RAST.CDS.3517 or Psychrobacter_sp._A36_bc80__testmultiplegenomes.RAST.CDS.747 or Psychrobacter_sp._A36_bc80__testmultiplegenomes.RAST.CDS.3518 or Psychrobacter_sp._A36_bc80__testmultiplegenomes.RAST.CDS.3519)

5. L-Alanine:2-oxoglutarate aminotransferase (rxn00191_c0), EC 2.6.1.2
   2-Oxoglutarate + L-Alanine <=> Pyruvate + L-Glutamate  (cytosol_0)
   Genes: Psychrobacter_sp._A36_bc80__testmultiplegenomes.RAST.CDS.3301

6. L glutamine D fructose 6 phosphate isomerase deaminating (rxn00555_c0), EC 2.6.1.16
   L-Glutamine + D-fructose-6-phosphate <=> L-Glutamate + D-Glucosamine phosphate  (cytosol_0)
   Genes: Psychrobacter_sp._A36_bc80__testmultiplegenomes.RAST.CDS.910 or Psychrobacter_sp._A36_bc80__testmultiplegenomes.RAST.CDS.909

7. L-Glutamate:NAD+ oxidoreductase (deaminating) (rxn00182_c0), EC 1.4.1.2, 1.4.1.3, 1.4.1.4
   H2O + NAD + L-Glutamate <=> NADH + NH3 + 2-Oxoglutarate + H+  (cytosol_0)
   Genes: Psychrobacter_sp._A36_bc80__testmultiplegenomes.RAST.CDS.2670 or Psychrobacter_sp._A36_bc80__testmultiplegenomes.RAST.CDS.2667 or Psychrobacter_sp._A36_bc80__testmultiplegenomes.RAST.CDS.2671 or Psychrobacter_sp._A36_bc80__testmultiplegenomes.RAST.CDS.2666 or Psychrobacter_sp._A36_bc80__testmultiplegenomes.RAST.CDS.2669 or Psychrobacter_sp._A36_bc80__testmultiplegenomes.RAST.CDS.2668

8. 4-Aminobutanoate:2-oxoglutarate aminotransferase (rxn01204_c0), EC 2.6.1.19
   2-Oxoglutarate + GABA <=> L-Glutamate + 4-Oxobutanoate  (cytosol_0)
   Genes: Psychrobacter_sp._A36_bc80__testmultiplegenomes.RAST.CDS.2159

9. L-Glutamate:ammonia ligase (ADP-forming) (rxn00187_c0), EC 6.3.1.2
   ATP + NH3 + L-Glutamate => ADP + Phosphate + L-Glutamine + H+  (cytosol_0)
   Genes: Psychrobacter_sp._A36_bc80__testmultiplegenomes.RAST.CDS.2746

10. L-Glutamine amidohydrolase (rxn00189_c0), EC 3.5.1.2, 3.5.1.38, 6.3.5.4
   H2O + L-Glutamine => NH3 + L-Glutamate  (cytosol_0)
   Genes: Psychrobacter_sp._A36_bc80__testmultiplegenomes.RAST.CDS.2170 or (Psychrobacter_sp._A36_bc80__testmultiplegenomes.RAST.CDS.173 or Psychrobacter_sp._A36_bc80__testmultiplegenomes.RAST.CDS.174) or Psychrobacter_sp._A36_bc80__testmultiplegenomes.RAST.CDS.2172

11. L-Glutamate:NADP+ oxidoreductase (deaminating) (rxn00184_c0), EC 1.4.1.3, 1.4.1.4
   H2O + NADP + L-Glutamate <=> NADPH + NH3 + 2-Oxoglutarate + H+  (cytosol_0)
   Genes: (Psychrobacter_sp._A36_bc80__testmultiplegenomes.RAST.CDS.1303 or Psychrobacter_sp._A36_bc80__testmultiplegenomes.RAST.CDS.1302) or (Psychrobacter_sp._A36_bc80__testmultiplegenomes.RAST.CDS.1305 or Psychrobacter_sp._A36_bc80__testmultiplegenomes.RAST.CDS.2921 or Psychrobacter_sp._A36_bc80__testmultiplegenomes.RAST.CDS.1304) or Psychrobacter_sp._A36_bc80__testmultiplegenomes.RAST.CDS.1638

12. L-Glutamate:NADP+ oxidoreductase (transaminating) (rxn00085_c0), EC 1.4.1.13
   NADP + 2 L-Glutamate <=> NADPH + 2-Oxoglutarate + L-Glutamine + H+  (cytosol_0)
   Genes: (Psychrobacter_sp._A36_bc80__testmultiplegenomes.RAST.CDS.1302 or Psychrobacter_sp._A36_bc80__testmultiplegenomes.RAST.CDS.1303) and (Psychrobacter_sp._A36_bc80__testmultiplegenomes.RAST.CDS.2921 or Psychrobacter_sp._A36_bc80__testmultiplegenomes.RAST.CDS.1305 or Psychrobacter_sp._A36_bc80__testmultiplegenomes.RAST.CDS.1304)

13. S 1 pyrroline 5 carboxylate NADP plus oxidoreductase (rxn00504_c0), EC 1.5.1.12
   2 H2O + NADP + 1-Pyrroline-5-carboxylate <=> NADPH + L-Glutamate + H+  (cytosol_0)
   Genes: Psychrobacter_sp._A36_bc80__testmultiplegenomes.RAST.CDS.2304 or Psychrobacter_sp._A36_bc80__testmultiplegenomes.RAST.CDS.2303

14. Succinate-semialdehyde:NADP+ oxidoreductase (rxn00509_c0), EC 1.2.1.16, 1.2.1.79
   H2O + NADP + 4-Oxobutanoate => NADPH + Succinate + 2 H+  (cytosol_0)
   Genes: Psychrobacter_sp._A36_bc80__testmultiplegenomes.RAST.CDS.2158

15. Succinate-semialdehyde:NAD+ oxidoreductase (rxn00508_c0), EC 1.2.1.16, 1.2.1.24
   H2O + NAD + 4-Oxobutanoate => NADH + Succinate + 2 H+  (cytosol_0)
   Genes: Psychrobacter_sp._A36_bc80__testmultiplegenomes.RAST.CDS.2161 or Psychrobacter_sp._A36_bc80__testmultiplegenomes.RAST.CDS.1744 or Psychrobacter_sp._A36_bc80__testmultiplegenomes.RAST.CDS.1745

16. L-Citrulline:L-aspartate ligase (AMP-forming) (rxn01434_c0), EC 6.3.4.5
   ATP + L-Aspartate + Citrulline => PPi + AMP + 2 H+ + L-Argininosuccinate  (cytosol_0)
   Genes: Psychrobacter_sp._A36_bc80__testmultiplegenomes.RAST.CDS.1735 or Psychrobacter_sp._A36_bc80__testmultiplegenomes.RAST.CDS.1736

17. 2 Nomega L argininosuccinate arginine lyase fumarate forming (rxn00802_c0), EC 4.3.2.1
   L-Argininosuccinate <=> L-Arginine + Fumarate  (cytosol_0)
   Genes: Psychrobacter_sp._A36_bc80__testmultiplegenomes.RAST.CDS.2925 or Psychrobacter_sp._A36_bc80__testmultiplegenomes.RAST.CDS.537

Genes: Psychrobacter_sp._A36_bc80__testmultiplegenomes.RAST.CDS.2158, Psychrobacter_sp._A36_bc80__testmultiplegenomes.RAST.CDS.3616, Psychrobacter_sp._A36_bc80__testmultiplegenomes.RAST.CDS.3301, Psychrobacter_sp._A36_bc80__testmultiplegenomes.RAST.CDS.2925, Psychrobacter_sp._A36_bc80__testmultiplegenomes.RAST.CDS.537, Psychrobacter_sp._A36_bc80__testmultiplegenomes.RAST.CDS.910, Psychrobacter_sp._A36_bc80__testmultiplegenomes.RAST.CDS.909, Psychrobacter_sp._A36_bc80__testmultiplegenomes.RAST.CDS.2670, Psychrobacter_sp._A36_bc80__testmultiplegenomes.RAST.CDS.2667, Psychrobacter_sp._A36_bc80__testmultiplegenomes.RAST.CDS.2671, Psychrobacter_sp._A36_bc80__testmultiplegenomes.RAST.CDS.2666, Psychrobacter_sp._A36_bc80__testmultiplegenomes.RAST.CDS.2669, Psychrobacter_sp._A36_bc80__testmultiplegenomes.RAST.CDS.2668, Psychrobacter_sp._A36_bc80__testmultiplegenomes.RAST.CDS.2159, Psychrobacter_sp._A36_bc80__testmultiplegenomes.RAST.CDS.2161, Psychrobacter_sp._A36_bc80__testmultiplegenomes.RAST.CDS.1744, Psychrobacter_sp._A36_bc80__testmultiplegenomes.RAST.CDS.1745, Psychrobacter_sp._A36_bc80__testmultiplegenomes.RAST.CDS.2746, Psychrobacter_sp._A36_bc80__testmultiplegenomes.RAST.CDS.1719, Psychrobacter_sp._A36_bc80__testmultiplegenomes.RAST.CDS.1718, Psychrobacter_sp._A36_bc80__testmultiplegenomes.RAST.CDS.2170, Psychrobacter_sp._A36_bc80__testmultiplegenomes.RAST.CDS.173, Psychrobacter_sp._A36_bc80__testmultiplegenomes.RAST.CDS.174, Psychrobacter_sp._A36_bc80__testmultiplegenomes.RAST.CDS.2172, Psychrobacter_sp._A36_bc80__testmultiplegenomes.RAST.CDS.1303, Psychrobacter_sp._A36_bc80__testmultiplegenomes.RAST.CDS.1302, Psychrobacter_sp._A36_bc80__testmultiplegenomes.RAST.CDS.1305, Psychrobacter_sp._A36_bc80__testmultiplegenomes.RAST.CDS.2921, Psychrobacter_sp._A36_bc80__testmultiplegenomes.RAST.CDS.1304, Psychrobacter_sp._A36_bc80__testmultiplegenomes.RAST.CDS.1638, Psychrobacter_sp._A36_bc80__testmultiplegenomes.RAST.CDS.2420, Psychrobacter_sp._A36_bc80__testmultiplegenomes.RAST.CDS.2460, Psychrobacter_sp._A36_bc80__testmultiplegenomes.RAST.CDS.2267, Psychrobacter_sp._A36_bc80__testmultiplegenomes.RAST.CDS.3517, Psychrobacter_sp._A36_bc80__testmultiplegenomes.RAST.CDS.747, Psychrobacter_sp._A36_bc80__testmultiplegenomes.RAST.CDS.3518, Psychrobacter_sp._A36_bc80__testmultiplegenomes.RAST.CDS.3519, Psychrobacter_sp._A36_bc80__testmultiplegenomes.RAST.CDS.1735, Psychrobacter_sp._A36_bc80__testmultiplegenomes.RAST.CDS.1736, Psychrobacter_sp._A36_bc80__testmultiplegenomes.RAST.CDS.3234, Psychrobacter_sp._A36_bc80__testmultiplegenomes.RAST.CDS.2304, Psychrobacter_sp._A36_bc80__testmultiplegenomes.RAST.CDS.2303